Homologous recombination - Chryseobacterium sp. C-71
KEGG pathway ctur03440
Organism: Chryseobacterium sp. C-71 (Prokaryotes > Bacteria > Bacteroidota > Chryseobacterium)
Genes are placed on KEGG's reference pathway by orthology. The organism may not use every step.
Class: Genetic Information Processing > Replication and repair

Genes:
  recJ (LNP04_13635): single-stranded-DNA-specific exonuclease RecJ [K07462; EC 3.1.-.-]
  ssb (LNP04_03360): single-stranded DNA-binding protein [K03111]
  LNP04_18390: DNA replication/repair protein RecF [K03629]
  recR (LNP04_15665): recombination mediator RecR [K06187]
  recA (LNP04_14550): recombinase RecA [K03553]
  polA (LNP04_16025): DNA polymerase I [K02335; EC 2.7.7.7]
  ruvA (LNP04_14380): Holliday junction branch migration protein RuvA [K03550]
  ruvB (LNP04_08550): Holliday junction branch migration DNA helicase RuvB [K03551; EC 5.6.2.4]
  ruvC (LNP04_09185): crossover junction endodeoxyribonuclease RuvC [K01159; EC 3.1.21.10]
  recG (LNP04_15255): ATP-dependent DNA helicase RecG [K03655; EC 5.6.2.4]
  dnaE (LNP04_18750): DNA polymerase III subunit alpha [K02337; EC 2.7.7.7]
  dnaN (LNP04_04515): DNA polymerase III subunit beta [K02338; EC 2.7.7.7]
  dnaX (LNP04_01310): DNA polymerase III subunit gamma/tau [K02343; EC 2.7.7.7]
  holA (LNP04_00615): DNA polymerase III subunit delta [K02340; EC 2.7.7.7]
  LNP04_16470: DNA polymerase III subunit delta' [K02341; EC 2.7.7.7]
  LNP04_03240: 3'-5' exonuclease [K02342; EC 2.7.7.7]
  LNP04_14950: 3'-5' exonuclease [K02342; EC 2.7.7.7]
  LNP04_10340: 3'-5' exonuclease [K02342; EC 2.7.7.7]
  priA (LNP04_19005): primosomal protein N' [K04066; EC 5.6.2.4]
